Folate biosynthesis in Ruminococcus sp. CAG:177
Subsystem of 1262952.0 (lanl/friendlyNets), a genome-scale metabolic model of Ruminococcus sp. CAG:177. It holds 9 reactions and 5 genes.
The model file names no subsystems; reactions are grouped by the subsystem or pathway that their identifiers have in BiGG, VMH, KEGG or MetaCyc, so a group may be only a fragment of its pathway.

- 6-hydroxymethyl dihydropterin + ATP → AMP + H+ + 2-Amino-4-hydroxy-6-hydroxymethyl-7-8-dihydropteridinediphosphate in the cytosol. ATP:2-amino-4-hydroxy-6-hydroxymethyl-7,8-dihydropteridine 6'-pyrophosphotransferase (EC 2.7.6.3), encoded by CDB42582.1.
- ABEE + 2-Amino-4-hydroxy-6-hydroxymethyl-7-8-dihydropteridinediphosphate → PPi + H+ + Dihydropteroate in the cytosol. 2-amino-4-hydroxy-6-hydroxymethyl-7,8-dihydropteridine-diphosphate:4-aminobenzoate 2-amino-4-hydroxydihydropteridine-6-methenyltransferase (EC 2.5.1.15), encoded by CDB42582.1 or CDB42584.1.
- ABEE + 6-hydroxymethyl dihydropterin ⇌ H2O + Dihydropteroate in the cytosol. 2-amino-4-hydroxy-6-hydroxymethyl-7,8-dihydropteridine:4-aminobenzoate 2-amino-4-hydroxydihydropteridine-6-methenyltransferase (EC 2.5.1.15), encoded by CDB42582.1 or CDB42584.1.
- ATP + L-Glutamate + Dihydropteroate → ADP + Phosphate + H+ + Dihydrofolate in the cytosol. 7,8-dihydropteroate:L-glutamate ligase (ADP-forming) (EC 6.3.2.12, 6.3.2.17), encoded by CDB41992.1 and CDB41992.1.
- H2O + GTP → Formamidopyrimidine nucleoside triphosphate in the cytosol. GTP 8,9-hydrolase (EC 3.5.4.16), encoded by CDB42585.1.
- Formamidopyrimidine nucleoside triphosphate + H2O ⇌ Formate + 2,5-Diaminopyrimidine nucleoside triphosphate + H+ in the cytosol. formamidopyrimidine nucleoside triphosphate amidohydrolase (EC 3.5.4.16), encoded by CDB42585.1.
- 2,5-Diaminopyrimidine nucleoside triphosphate ⇌ 2,5-Diamino-6-(5'-triphosphoryl-3',4'-trihydroxy-2'-oxopentyl)- amino-4-oxopyrimidine in the cytosol. 2,5-Diaminopyrimidine nucleoside triphosphate mutase (EC 3.5.4.16), encoded by CDB42585.1.
- 2,5-Diamino-6-(5'-triphosphoryl-3',4'-trihydroxy-2'-oxopentyl)- amino-4-oxopyrimidine → 7,8-Dihydroneopterin 3'-triphosphate + H2O in the cytosol. 2-Amino-4-hydroxy-6-(erythro-1,2,3-trihydroxypropyl) dihydropteridine triphosphate hydrolase (EC 3.5.4.16), encoded by CDB42585.1 or CDB41597.1.
- ATP + L-Glutamate + Tetrahydrofolate → THF-L-glutamate + ADP + Phosphate + H+ in the cytosol. Tetrahydrofolate:L-glutamate gamma-ligase (ADP-forming) (EC 6.3.2.17), encoded by CDB41992.1.

Genes: CDB42582.1, CDB42584.1, CDB42585.1, CDB41597.1, CDB41992.1